One subsystem of 2015_04_16_model (marichards/methanococcus), a genome-scale metabolic model of an organism or community that the file does not name: 6 reactions and 4 genes.
The model file names no subsystems; reactions are grouped by the subsystem or pathway that their identifiers have in BiGG, VMH, KEGG or MetaCyc, so a group may be only a fragment of its pathway.

reaction | equation | compartment | EC | gene rule | PMID
ATP:4-amino-5-hydroxymethyl-2-methylpyrimidine 5-phosphotransferase | ATP + Toxopyrimidine <=> ADP + 4-Amino-5-phosphomethyl-2-methylpyrimidine | cytosol | 2.7.1.49 | mmp1639 | -
ATP:4-amino-2-methyl-5-phosphomethylpyrimidine phosphotransferase | ATP + 4-Amino-5-phosphomethyl-2-methylpyrimidine <=> ADP + 4-Amino-2-methyl-5-diphosphomethylpyrimidine | cytosol | 2.7.4.7 | mmp1639 | -
2-Methyl-4-amino-5-hydroxymethylpyrimidine-diphosphate:4-methyl-5- | H + 4-Amino-2-methyl-5-diphosphomethylpyrimidine + 4-Methyl-5-2-phosphoethyl-thiazole <=> PPi + Thiamine_phosphate | cytosol | 2.5.1.3 | mmp1139 | -
ATP:thiamin-phosphate phosphotransferase | ATP + Thiamine_phosphate <=> ADP + TPP | cytosol | 2.7.4.16 | mmp1124 | -
ATP:4-methyl-5-(2-hydroxyethyl)-thiazole 2-phosphotransferase | ATP + 4-Methyl-5-2-hydroxyethyl-thiazole <=> ADP + 4-Methyl-5-2-phosphoethyl-thiazole | cytosol | 2.7.1.50 | mmp1138 | -
ATP:thiamine phosphotransferase | ATP + Thiamin => ADP + Thiamine_phosphate | cytosol | 2.7.1.89 | - | -

Genes: mmp1639, mmp1139, mmp1124, mmp1138

Subsystem: Thiamine metabolism